Lactobacillus rhamnosus strain CNCM-I-3698 (Tjmoutinho/Lactobacillus): Folate biosynthesis
Organism: Lacticaseibacillus rhamnosus
4 reactions and 2 genes.
The model file names no subsystems; reactions are grouped by the subsystem or pathway that their identifiers have in BiGG, VMH, KEGG or MetaCyc, so a group may be only a fragment of its pathway.

1. 5,6,7,8-tetrahydrobiopterin:NAD+ oxidoreductase (rxn01313_c), EC 1.5.1.34, 1.6.99.7
   NADH + H+ + Dihydrobiopterin <-> NAD + Tetrahydrobiopterin  (cytosol)
   Genes: 47715__SBML_DOTZSBML_DOT__peg_._685

2. 5,6,7,8-tetrahydrobiopterin:NADP+ oxidoreductase (rxn01314_c), EC 1.5.1.34
   NADPH + H+ + Dihydrobiopterin <-> NADP + Tetrahydrobiopterin  (cytosol)
   Genes: 47715__SBML_DOTZSBML_DOT__peg_._685

3. 7,8-dihydropteroate:L-glutamate ligase (ADP-forming) (rxn01603_c), EC 6.3.2.12, 6.3.2.17
   ATP + L-Glutamate + Dihydropteroate -> ADP + Phosphate + H+ + Dihydrofolate  (cytosol)
   Genes: 47715__SBML_DOTZSBML_DOT__peg_._1365 and 47715__SBML_DOTZSBML_DOT__peg_._1365

4. Tetrahydrofolate:L-glutamate gamma-ligase (ADP-forming) (rxn00689_c), EC 6.3.2.17
   ATP + L-Glutamate + Tetrahydrofolate -> ADP + Phosphate + H+ + THF-L-glutamate  (cytosol)
   Genes: 47715__SBML_DOTZSBML_DOT__peg_._1365 and 47715__SBML_DOTZSBML_DOT__peg_._1365

Genes: 47715__SBML_DOTZSBML_DOT__peg_._685, 47715__SBML_DOTZSBML_DOT__peg_._1365